Cardiolipin Biosynthesis CL(a-13:0/i-17:0/i-20:0/i-20:0) (SMP0047134, PW048040)

Organism: Homo sapiens
Category: Disease

Steps
1. NADH + Dihydroxyacetone phosphate + Hydrogen Ion => NAD + Glycerol 3-phosphate; enzyme: Glycerol-3-phosphate dehydrogenase [NAD(+)], cytoplasmic (GPD1)
2. Anteisotridecanoyl-CoA + Glycerol 3-phosphate => Coenzyme A + LPA(a-13:0/0:0); enzyme: Glycerol-3-phosphate acyltransferase 1, mitochondrial (GPAM)
3. Isoheptadecanoyl-CoA + LPA(a-13:0/0:0) => Coenzyme A + PA(a-13:0/i-17:0); enzyme: 1-acyl-sn-glycerol-3-phosphate acyltransferase epsilon (AGPAT5)
4. Cytidine triphosphate + PA(a-13:0/i-17:0) => CDP-DG(a-13:0/i-17:0) + Pyrophosphate; enzyme: Phosphatidate cytidylyltransferase 2 (CDS2); EC 2.7.7.41
5. CDP-DG(a-13:0/i-17:0) + Glycerol 3-phosphate => Cytidine monophosphate + PGP(a-13:0/i-17:0); enzyme: CDP-diacylglycerol--glycerol-3-phosphate 3-phosphatidyltransferase, mitochondrial (PGS1); EC 2.7.8.5
6. Water + PGP(a-13:0/i-17:0) => Phosphate + PG(a-13:0/i-17:0); enzyme: Phosphatidylglycerophosphatase and protein-tyrosine phosphatase 1 (PTPMT1)
7. CDP-DG(i-20:0/i-20:0) + PG(a-13:0/i-17:0) => Cytidine monophosphate + CL(a-13:0/i-17:0/i-20:0/i-20:0); enzyme: Cardiolipin synthase (CRLS1)

Linked pathways
Glycolysis via Dihydroxyacetone phosphate

Proteins
Phosphatidate cytidylyltransferase 2 (CDS2, O95674); Cardiolipin synthase (CRLS1, Q9UJA2); CDP-diacylglycerol--glycerol-3-phosphate 3-phosphatidyltransferase, mitochondrial (PGS1, Q32NB8); Glycerol-3-phosphate acyltransferase 1, mitochondrial (GPAM, Q9HCL2); Glycerol-3-phosphate dehydrogenase [NAD(+)], cytoplasmic (GPD1, P21695); Phosphatidylglycerophosphatase and protein-tyrosine phosphatase 1 (PTPMT1, Q8WUK0); 1-acyl-sn-glycerol-3-phosphate acyltransferase epsilon (AGPAT5, Q9NUQ2)

Metabolites
Anteisotridecanoyl-CoA; CDP-DG(a-13:0/i-17:0); CDP-DG(i-20:0/i-20:0); CL(a-13:0/i-17:0/i-20:0/i-20:0); Coenzyme A; Cytidine monophosphate; Cytidine triphosphate; Dihydroxyacetone phosphate; Glycerol 3-phosphate; Hydrogen Ion; Isoheptadecanoyl-CoA; LPA(a-13:0/0:0); NAD; NADH; PA(a-13:0/i-17:0); PG(a-13:0/i-17:0); PGP(a-13:0/i-17:0); Phosphate; Pyrophosphate; Water

Description
Cardiolipin (CL) is an important component of the inner mitochondrial membrane where it constitutes about 20% of the total lipid composition. It is essential for the optimal function of numerous enzymes that are involved in mitochondrial energy metabolism. (Wikipedia) Cardiolipin biosynthesis occurs mainly in the mitochondria, but there also exists an alternative synthesis route for CDP-diacylglycerol that takes place in the endoplasmic reticulum. This second route may supplement this pathway. All membrane-localized enzymes are coloured dark green in the image. First, dihydroxyacetone phosphate (or glycerone phosphate) from glycolysis is used by the cytosolic enzyme glycerol-3-phosphate dehydrogenase [NAD(+)] to synthesize sn-glycerol 3-phosphate. Second, the mitochondrial outer membrane enzyme glycerol-3-phosphate acyltransferase esterifies an acyl-group to the sn-1 position of sn-glycerol 3-phosphate to form 1-acyl-sn-glycerol 3-phosphate (lysophosphatidic acid or LPA). Third, the enzyme 1-acyl-sn-glycerol-3-phosphate acyltransferase converts LPA into phosphatidic acid (PA or 1,2-diacyl-sn-glycerol 3-phosphate) by esterifying an acyl-group to the sn-2 position of the glycerol backbone. PA is then transferred to the inner mitochondrial membrane to continue cardiolipin synthesis. Fourth, magnesium-dependent phosphatidate cytidylyltransferase catalyzes the conversion of PA into CDP-diacylglycerol. Fifth, CDP-diacylglycerol--glycerol-3-phosphate 3-phosphatidyltransferase synthesizes phosphatidylglycerophosphate (PGP). Sixth, phosphatidylglycerophosphatase and protein-tyrosine phosphatase dephosphorylates PGP to form phosphatidylglycerol (PG). Last, cardiolipin synthase catalyzes the synthesis of cardiolipin by transferring a phosphatidyl group from a second CDP-diacylglycerol to PG. It requires a divalent metal cation cofactor. Newly synthesized cardiolipins undergo remodeling, a process carried out by the enzyme tafazzin. A mutated tafazzin gene disrupts this post-synthetic remodeling and causes Barth syndrome (BTHS), an X-linked human disease (PMID: 16973164). BTHS patients seem to lack acyl specificity and consequently, many potential cardiolipin species can exist (PMID: 16226238).

References
PMID 16678169, PMID 21173190, PMID 22409430, PMID 18238778, PMID 16460752, PMID 24549054, PMID 7772607, PMID 14702039, PMID 17974005